One subsystem of KBase model GCF_000832605.1, a genome-scale metabolic model of Bacillus mycoides: 17 reactions and 17 genes.
The model file names no subsystems; reactions are grouped by the subsystem or pathway that their identifiers have in BiGG, VMH, KEGG or MetaCyc, so a group may be only a fragment of its pathway.

- S-Adenosyl-L-methionine + 2-Octaprenyl-6-methoxy-1,4-benzoquinone -> S-Adenosyl-homocysteine + H+ + 2-Octaprenyl-3-methyl-6-methoxy-1,4-benzoquinone in the cytosol. rxn03397_c0 (EC 2.1.1.201), encoded by BG05_RS14985 and BG05_RS14980 and BG05_RS28070. KEGG R04990.
- NADPH + O2 + H+ + 2-Octaprenyl-3-methyl-6-methoxy-1,4-benzoquinone -> H2O + NADP + 2-Octaprenyl-3-methyl-5-hydroxy-6-methoxy-1,4-benzoquinone in the cytosol. 2-Octaprenyl-3-methyl-6-methoxy-1,4-benzoquinone ,NADPH2:oxygen oxidoreductase (EC 1.14.13.-), no gene assigned. KEGG R06146.
- S-Adenosyl-L-methionine + 2-Octaprenyl-3-methyl-5-hydroxy-6-methoxy-1,4-benzoquinone -> S-Adenosyl-homocysteine + H+ + Ubiquinone-8 in the cytosol. 3-demethylubiquinone-9 3-o-methyltransferase (EC 2.1.1.64), no gene assigned. KEGG R05614.
- 2-Oxoglutarate + L-Tyrosine <-> L-Glutamate + p-hydroxyphenylpyruvate in the cytosol. L-Tyrosine:2-oxoglutarate aminotransferase (EC 2.6.1.1, 2.6.1.5, 2.6.1.57), encoded by (BG05_RS16585 and BG05_RS23355 and BG05_RS13130 and BG05_RS21595) or BG05_RS23355 or (BG05_RS17045 and BG05_RS23495). KEGG R00734.
- O2 + p-hydroxyphenylpyruvate <-> CO2 + Homogentisate in the cytosol. 4-Hydroxyphenylpyruvate:oxygen oxidoreductase (hydroxylating,decarboxylating) (EC 1.13.11.27), encoded by BG05_RS03125. KEGG R02521.
- S-Adenosyl-L-methionine + Demethylphylloquinone -> S-Adenosyl-homocysteine + H+ + Vitamin K1 in the cytosol. rxn04674 (EC 2.1.1.163), encoded by BG05_RS14985 and BG05_RS14980 and BG05_RS28070. KEGG R06859.
- Chorismate <-> Isochorismate in the cytosol. Chorismate hydroxymutase (EC 5.4.4.2, 5.4.99.6), encoded by BG05_RS07640 or BG05_RS20090 or BG05_RS07640. KEGG R01717.
- 2-Oxoglutarate + H+ + Isochorismate -> CO2 + 2-Succinyl-5-enolpyruvyl-6-hydroxy-3-cyclohexene-1-carboxylate in the cytosol. 2-succinyl-5-enolpyruvyl-6-hydroxy-3-cyclohexene-1-carboxylate synthase (EC 2.2.1.9), encoded by BG05_RS07645. KEGG R08165.
- 2-Succinyl-5-enolpyruvyl-6-hydroxy-3-cyclohexene-1-carboxylate -> Pyruvate + SHCHC in the cytosol. 2-succinyl-6-hydroxy-2,4-cyclohexadiene-1-carboxylate synthase (EC 4.2.99.20), encoded by BG05_RS07650. KEGG R08166.
- SHCHC -> H2O + Succinylbenzoate in the cytosol. (1R,6R)-6-hydroxy-2-succinylcyclohexa-2,4-diene-1-carboxylate hydrolyase (2-succinylbenzoate-forming) (EC 4.2.1.113), encoded by BG05_RS07670. KEGG R04031.
- ATP + CoA + Succinylbenzoate -> PPi + AMP + H+ + Succinylbenzoyl-CoA in the cytosol. O-Succinylbenzoate:CoA ligase (AMP-forming) (EC 6.2.1.26), encoded by BG05_RS07665. KEGG R04030.
- Succinylbenzoyl-CoA -> CoA + 1-4-Dihydroxy-2-naphthoate in the cytosol. O-Succinylbenzoyl-CoA 1,4-dihydroxy-2-naphthoate-lyase (EC 4.1.3.36), encoded by BG05_RS07655. KEGG R04150.
- H+ + Succinylbenzoyl-CoA -> H2O + 1,4-Dihydroxy-2-naphthoyl-CoA in the cytosol. 4-(2-carboxyphenyl)-4-oxobutanoyl-CoA dehydratase (cyclizing) (EC 4.1.3.36), encoded by BG05_RS07655. KEGG R07263.
- S-Adenosyl-L-methionine + 2-Octaprenyl-6-hydroxyphenol -> S-Adenosyl-homocysteine + H+ + 2-Octaprenyl-6-methoxyphenol in the cytosol. S-adenosyl-L-methionine:3-(all-trans-octaprenyl)benzene-1,2-diol 2-O-methyltransferase (EC 2.1.1.222), no gene assigned. KEGG R04988.
- Chorismate -> Pyruvate + 4-Hydroxybenzoate in the cytosol. chorismate pyruvate-lyase (4-hydroxybenzoate-forming) (EC 4.1.3.40), no gene assigned. KEGG R01302.
- 4-Hydroxybenzoate + Farnesylfarnesylgeraniol -> PPi + H+ + 3-Octaprenyl-4-hydroxybenzoate in the cytosol. all-trans-octaprenyl-diphosphate:4-hydroxybenzoate 3-octaprenyltransferase (EC 2.5.1.-, 2.5.1.39), no gene assigned. KEGG R05615.
- H+ + 3-Octaprenyl-4-hydroxybenzoate -> CO2 + 2-Octaprenylphenol in the cytosol. 3-octaprenyl-4-hydroxybenzoate carboxy-lyase (EC 4.1.1.-), no gene assigned. KEGG R04986.

Subsystem: Ubiquinone and other terpenoid-quinone biosynthesis